Propanoate metabolism in Methylocystis bryophila
Subsystem of mbry_add_from_modelseed_4 (xinlia/BuildGEM), a genome-scale metabolic model of Methylocystis bryophila. It holds 7 reactions.
The model file names no subsystems; reactions are grouped by the subsystem or pathway that their identifiers have in BiGG, VMH, KEGG or MetaCyc, so a group may be only a fragment of its pathway.

- H+ + D-methylmalonyl-CoA -> CO2 + Propionyl-CoA in the cytosol. (S)-methylmalonyl-CoA carboxy-lyase (propanoyl-CoA-forming) (EC 4.1.1.41, 4.1.1.94, 7.2.4.3), no gene assigned.
- Phosphate + Propionyl-CoA <-> Propionyl phosphate + CoA in the cytosol. propanoyl-CoA:phosphate propanoyltransferase (EC 2.3.1.-, 2.3.1.222, 2.3.1.8), no gene assigned.
- ATP + Propionate <-> ADP + Propionyl phosphate in the cytosol. ATP:propanoate phosphotransferase (EC 2.7.2.1, 2.7.2.15), no gene assigned.
- Propionyladenylate + CoA <-> AMP + H+ + Propionyl-CoA in the cytosol. Propionyladenylate:CoA propionyltransferase (EC 6.2.1.1, 6.2.1.17), no gene assigned.
- Lactoyl-CoA + Propionate <-> Propionyl-CoA + L-Lactate in the cytosol. lactoyl-CoA:propanoate CoA-transferase (EC 2.8.3.-, 2.8.3.1), no gene assigned.
- ATP + Propionate <-> PPi + Propionyladenylate in the cytosol. ATP:propanoate adenylyltransferase (EC 6.2.1.1, 6.2.1.17), no gene assigned.
- Acetate + Acetoacetyl-CoA <-> Acetyl-CoA + Acetoacetate in the cytosol. Acetoacetyl-CoA:acetate CoA-transferase (EC 2.8.3.-, 2.8.3.8), no gene assigned.